A KEGG organism pathway
Organism: Taylorella asinigenitalis 14/45 (Prokaryotes > Bacteria > Betaproteobacteria > Taylorella)
Derived from the reference map by orthology, which does not show that the pathway is active here.

[Reactions]
- L-Tyrosine => L-Tyrosyl-tRNA(Tyr). ATP + L-Tyrosine + tRNA(Tyr) <=> AMP + Diphosphate + L-Tyrosyl-tRNA(Tyr) (R02918, EC 6.1.1.1). Catalysed by tyrosyl-tRNA synthetase: tyrS (KUM_1021).
- L-Alanine => L-Alanyl-tRNA. ATP + L-Alanine + tRNA(Ala) <=> AMP + Diphosphate + L-Alanyl-tRNA (R03038, EC 6.1.1.7). Catalysed by alanyl-tRNA synthetase: alaS (KUM_0884).
- L-Arginine => L-Arginyl-tRNA(Arg). ATP + L-Arginine + tRNA(Arg) <=> AMP + Diphosphate + L-Arginyl-tRNA(Arg) (R03646, EC 6.1.1.19). Catalysed by arginyl-tRNA synthetase: argS (KUM_0927).
- L-Asparaginyl-tRNA(Asn) => L-Aspartyl-tRNA(Asn). L-Asparaginyl-tRNA(Asn) + L-Glutamate + Orthophosphate + ADP <=> L-Aspartyl-tRNA(Asn) + L-Glutamine + ATP + H2O (R04212, EC 6.3.5.6). Catalysed by aspartyl-tRNA(Asn)/glutamyl-tRNA(Gln) amidotransferase subunit A: gatA (KUM_0746); aspartyl-tRNA(Asn)/glutamyl-tRNA(Gln) amidotransferase subunit B: gatB (KUM_0745); aspartyl-tRNA(Asn)/glutamyl-tRNA(Gln) amidotransferase subunit C: gatC (KUM_0747).
- L-Cysteine => L-Cysteinyl-tRNA(Cys). ATP + L-Cysteine + tRNA(Cys) <=> AMP + Diphosphate + L-Cysteinyl-tRNA(Cys) (R03650, EC 6.1.1.16). Catalysed by cysteinyl-tRNA synthetase: cysS (KUM_0379).
- L-Glutamine => Glutaminyl-tRNA. ATP + L-Glutamine + tRNA(Gln) <=> AMP + Diphosphate + Glutaminyl-tRNA (R03652, EC 6.1.1.18). Catalysed by glutaminyl-tRNA synthetase: glnS (KUM_0596).
- Glutaminyl-tRNA => L-Glutamyl-tRNA(Gln). Glutaminyl-tRNA + L-Glutamate + Orthophosphate + ADP <=> L-Glutamyl-tRNA(Gln) + L-Glutamine + ATP + H2O (R03905, EC 6.3.5.7). Catalysed by aspartyl-tRNA(Asn)/glutamyl-tRNA(Gln) amidotransferase subunit A: gatA; aspartyl-tRNA(Asn)/glutamyl-tRNA(Gln) amidotransferase subunit B: gatB; aspartyl-tRNA(Asn)/glutamyl-tRNA(Gln) amidotransferase subunit C: gatC.
- Glycine => Glycyl-tRNA(Gly). ATP + Glycine + tRNA(Gly) <=> AMP + Diphosphate + Glycyl-tRNA(Gly) (R03654, EC 6.1.1.14). Catalysed by glycyl-tRNA synthetase alpha chain: glyQ (KUM_0609); glycyl-tRNA synthetase beta chain: glyS (KUM_0608).
- L-Histidine => L-Histidyl-tRNA(His). ATP + L-Histidine + tRNA(His) <=> AMP + Diphosphate + L-Histidyl-tRNA(His) (R03655, EC 6.1.1.21). Catalysed by histidyl-tRNA synthetase: hisS (KUM_0797).
- L-Isoleucine => L-Isoleucyl-tRNA(Ile). ATP + L-Isoleucine + tRNA(Ile) <=> AMP + Diphosphate + L-Isoleucyl-tRNA(Ile) (R03656, EC 6.1.1.5). Catalysed by isoleucyl-tRNA synthetase: ileS (KUM_0270).
- L-Leucine => L-Leucyl-tRNA. ATP + L-Leucine + tRNA(Leu) <=> AMP + Diphosphate + L-Leucyl-tRNA (R03657, EC 6.1.1.4). Catalysed by leucyl-tRNA synthetase: leuS (KUM_0390).
- L-Lysine => L-Lysyl-tRNA. ATP + L-Lysine + tRNA(Lys) <=> AMP + Diphosphate + L-Lysyl-tRNA (R03658, EC 6.1.1.6). Catalysed by lysyl-tRNA synthetase, class II: lysS (KUM_0867).
- L-Methionine => L-Methionyl-tRNA. ATP + L-Methionine + tRNA(Met) <=> AMP + Diphosphate + L-Methionyl-tRNA (R03659, EC 6.1.1.10). Catalysed by methionyl-tRNA synthetase: metG (KUM_1297).
- L-Methionyl-tRNA + 10-Formyltetrahydrofolate <=> Tetrahydrofolate + N-Formylmethionyl-tRNA (R03940, EC 2.1.2.9). Catalysed by methionyl-tRNA formyltransferase: fmt (KUM_1270).
- L-Phenylalanine => L-Phenylalanyl-tRNA(Phe). ATP + L-Phenylalanine + tRNA(Phe) <=> AMP + Diphosphate + L-Phenylalanyl-tRNA(Phe) (R03660, EC 6.1.1.20). Catalysed by phenylalanyl-tRNA synthetase alpha chain: pheS (KUM_0852); phenylalanyl-tRNA synthetase beta chain: pheT (KUM_0851).
- L-Proline => L-Prolyl-tRNA(Pro). ATP + L-Proline + tRNA(Pro) <=> AMP + Diphosphate + L-Prolyl-tRNA(Pro) (R03661, EC 6.1.1.15). Catalysed by prolyl-tRNA synthetase: proS (KUM_0237).
- L-Serine => L-Seryl-tRNA(Ser). ATP + L-Serine + tRNA(Ser) <=> AMP + Diphosphate + L-Seryl-tRNA(Ser) (R03662, EC 6.1.1.11). Catalysed by seryl-tRNA synthetase: serS (KUM_0351).
- L-Threonine => L-Threonyl-tRNA(Thr). ATP + L-Threonine + tRNA(Thr) <=> AMP + Diphosphate + L-Threonyl-tRNA(Thr) (R03663, EC 6.1.1.3). Catalysed by threonyl-tRNA synthetase: thrS (KUM_0312).
- L-Tryptophan => L-Tryptophanyl-tRNA(Trp). ATP + L-Tryptophan + tRNA(Trp) <=> AMP + Diphosphate + L-Tryptophanyl-tRNA(Trp) (R03664, EC 6.1.1.2). Catalysed by tryptophanyl-tRNA synthetase: KUM_0361.
- L-Valine => L-Valyl-tRNA(Val). ATP + L-Valine + tRNA(Val) <=> AMP + Diphosphate + L-Valyl-tRNA(Val) (R03665, EC 6.1.1.9). Catalysed by valyl-tRNA synthetase: valS (KUM_0802).
- L-Aspartate => L-Aspartyl-tRNA(Asp). tRNA(Asp) + L-Aspartate + ATP <=> L-Aspartyl-tRNA(Asp) + Diphosphate + AMP (R05577, EC 6.1.1.12). Catalysed by aspartyl-tRNA synthetase: aspS (KUM_0953).
- L-Glutamate => L-Glutamyl-tRNA(Glu). tRNA(Glu) + L-Glutamate + ATP <=> L-Glutamyl-tRNA(Glu) + Diphosphate + AMP (R05578, EC 6.1.1.17). Catalysed by glutamyl-tRNA synthetase: gltX (KUM_1012).
- L-Serine => L-Seryl-tRNA(Sec). ATP + L-Serine + tRNA(Sec) <=> AMP + Diphosphate + L-Seryl-tRNA(Sec) (R08218, EC 6.1.1.11). Catalysed by seryl-tRNA synthetase: serS.

[Other genes on the map]
- KUM_t0376: tRNA-Arg [K14219]
- KUM_t0324: tRNA-Arg [K14219]
- KUM_t1077: tRNA-Arg [K14219]
- KUM_t0250: tRNA-Asn [K14220]
- KUM_t0251: tRNA-Asn [K14220]
- KUM_t1040: tRNA-Asp [K14221]
- KUM_t1278: tRNA-Gln [K14223]
- KUM_t1041: tRNA-Glu [K14224]
- KUM_t0895: tRNA-Gly [K14225]
- KUM_t0696: tRNA-Gly [K14225]
- KUM_t0323: tRNA-His [K14226]
- KUM_t0506: tRNA-Leu [K14228]
- KUM_t0651: tRNA-Leu [K14228]
- KUM_t0037: tRNA-Leu [K14228]
- KUM_t1304: tRNA-Leu [K14228]
- KUM_t0632: tRNA-Lys [K14229]
- KUM_t1202: tRNA-Met [K14230]
- KUM_t0891: tRNA-Met [K14230]
- KUM_t0260: tRNA-Met [K14230]
- KUM_t1405: tRNA-Phe [K14231]
- KUM_t0653: tRNA-Pro [K14232]
- KUM_t1026: tRNA-Ser [K14233]
- KUM_t0652: tRNA-Ser [K14233]
- KUM_t0371: tRNA-Ser [K14233]
- KUM_t1095: tRNA-Thr [K14234]
- KUM_t0894: tRNA-Thr [K14234]
- KUM_t1171: tRNA-Trp [K14235]
- KUM_t0896: tRNA-Tyr [K14236]
- KUM_t0140: tRNA-Val [K14237]

The pathway described above: Aminoacyl-tRNA biosynthesis - Taylorella asinigenitalis 14/45
KEGG pathway tat00970
Class: Genetic Information Processing > Translation
